GLUTAMATE METABOLISM in an organism or community that the file does not name
Subsystem of AUG15_reduced_model_CF_WT_P6_Bio143 (LewisLabUCSD/iCHO3K), a genome-scale metabolic model of an organism or community that the file does not name. It holds 9 reactions and 13 genes.

1. L-alanine transaminase (ALATA_L), EC 2.6.1.2
   2-oxoglutarate + l-alanine <=> l-glutamate(1-) + pyruvate  (cytosol)
   Genes: Gpt or Gpt2

2. glutamine synthetase (GLNS), EC 6.3.1.2
   atp c10h12n5o13p3 + ammonium + l-glutamate(1-) => H+ + l-glutamine + phosphate + adp c10h12n5o10p2  (cytosol)
   Genes: Glul or LOC100689337

3. glutaminase (GLUN), EC 1.4.1.13, 1.4.7.1, 3.5.1.2
   h2o + l-glutamine => ammonium + l-glutamate(1-)  (cytosol)
   Genes: Gls

4. glutaminase (mitochondrial) (GLUNm), EC 1.4.1.13, 1.4.7.1, 3.5.1.2
   h2o + l-glutamine => ammonium + l-glutamate(1-)  (mitochondrion)
   Genes: Gls or Gls2

5. glutamate dehydrogenase (NAD) (mitochondrial) (GLUDxm)
   h2o + l-glutamate(1-) + NAD+ <=> ammonium + H+ + 2-oxoglutarate + NADH  (mitochondrion)
   Genes: Glud1

6. glutamate dehydrogenase (NADP), mitochondrial (GLUDym), EC 1.4.1.13, 1.4.1.3, 1.4.1.4
   h2o + l-glutamate(1-) + NADP+ <=> ammonium + H+ + 2-oxoglutarate + NADPH  (mitochondrion)
   Genes: Glud1

7. glutathione oxidoreductase (GTHO)
   H+ + NADPH + oxidized glutathione => 2 reduced glutathione + NADP+  (cytosol)
   Genes: Gsr

8. glutathione oxidoreductase (GTHOm), EC 1.8.1.7
   H+ + NADPH + oxidized glutathione => NADP+ + 2 reduced glutathione  (mitochondrion)
   Genes: Gsr

9. 4-Aminobutyraldehyde:NAD+ oxidoreductase Urea cycle and metabolism of amino groups EC:1.2.1.3 (r0464)
   h2o + NADP+ + 4-aminobutanal <=> 2 H+ + NADPH + 4-aminobutanoate  (mitochondrion)
   Genes: LOC100757658 or Aldh2 or Aldh1b1 or Aldh9a1 or Aldh7a1

Genes: Gpt, Gpt2, Glul, LOC100689337, Glud1, Gls, Gls2, Gsr, LOC100757658, Aldh2, Aldh1b1, Aldh9a1, Aldh7a1